One subsystem of AGORA 1.03 Rhodococcus equi NBRC 101255 = C 701, a genome-scale metabolic model of Rhodococcus equi NBRC 101255 = C 701: 183 reactions and 131 genes (part 1 of 2).

1. 1,2 diacylglycerol transport (extracellular to cytoplasm, n-C18:0)
   1,2-Diacyl-sn-glycerol (dioctadecanoyl, n-C18:0) [extracellular space] → 1,2-Diacyl-sn-glycerol (dioctadecanoyl, n-C18:0) [cytosol]

2. meso-2,6-Diaminoheptanedioate transport via proton symport, reversible
   meso-2,6-Diaminoheptanedioate [extracellular space] + H+ [extracellular space] ⇌ meso-2,6-Diaminoheptanedioate [cytosol] + H+ [cytosol]

3. 2-Demethylmenaquinone 8 uptake via ABC transporter
   2-Demethylmenaquinone 8 [extracellular space] + ATP [cytosol] + H2O [cytosol] → 2-Demethylmenaquinone 8 [cytosol] + ADP [cytosol] + H+ [cytosol] + phosphate [cytosol]

4. 2-Hydroxyphenylacetate transport in via proton symport reversible
   2-Hydroxyphenylacetate [extracellular space] + H+ [extracellular space] ⇌ 2-Hydroxyphenylacetate [cytosol] + H+ [cytosol]

5. 2-Oxobutanoate transport via proton symport, reversible
   2-Oxobutanoate [extracellular space] + H+ [extracellular space] ⇌ 2-Oxobutanoate [cytosol] + H+ [cytosol]

6. L-Dopa transport in via proton symport
   L-dopa [extracellular space] + H+ [extracellular space] → L-dopa [cytosol] + H+ [cytosol]

7. 3-hydroxycinnamic acid transport in via proton symport reversible
   3-hydroxycinnamic acid [extracellular space] + H+ [extracellular space] ⇌ 3-hydroxycinnamic acid [cytosol] + H+ [cytosol]

8. 3-Methyl-2-oxopentanoate transport via proton symport reversible
   3-methyl-2-oxopentanoate [extracellular space] + H+ [extracellular space] ⇌ 3-methyl-2-oxopentanoate [cytosol] + H+ [cytosol]

9. 4-aminobenzoic acid transport via proton symport
   4-Aminobenzoate [extracellular space] + H+ [extracellular space] → 4-Aminobenzoate [cytosol] + H+ [cytosol]

10. 4-Hydroxybenzoate transport via proton symport
   4-hydroxybenzoate [extracellular space] + H+ [extracellular space] ⇌ 4-hydroxybenzoate [cytosol] + H+ [cytosol]

11. L-Dopa transport in via proton symport
   5-hydroxy-L-tryptophan [extracellular space] + H+ [extracellular space] → 5-hydroxy-L-tryptophan [cytosol] + H+ [cytosol]

12. Acetaldehyde Reversible Transport
   acetaldehyde [extracellular space] ⇌ acetaldehyde [cytosol]

13. Acetate Reversible Transport via Proton Symport
   acetate [extracellular space] + H+ [extracellular space] ⇌ acetate [cytosol] + H+ [cytosol]

14. Adenosine Transport Cnt3
   Adenosine [extracellular space] + H+ [extracellular space] ⇌ Adenosine [cytosol] + H+ [cytosol]

15. Adenosylcobalamin transport via ABC system
   Adenosylcobalamin [extracellular space] + ATP [cytosol] + H2O [cytosol] → Adenosylcobalamin [cytosol] + ADP [cytosol] + H+ [cytosol] + phosphate [cytosol]
   Genes: g.208134.CDS.1726 and g.208134.CDS.1059 and unknown gene

16. 2-oxoglutarate reversible transport via symport
   2-Oxoglutarate [extracellular space] + H+ [extracellular space] ⇌ 2-Oxoglutarate [cytosol] + H+ [cytosol]

17. L-alanyl-L-aspartate transport via ABC system
   L-alanyl-L-aspartate [extracellular space] + ATP [cytosol] + H2O [cytosol] → ADP [cytosol] + L-alanyl-L-aspartate [cytosol] + H+ [cytosol] + phosphate [cytosol]
   Genes: (g.208134.CDS.78 or g.208134.CDS.4595 or g.208134.CDS.4079) or (g.208134.CDS.4930 or g.208134.CDS.4583 or g.208134.CDS.161 or g.208134.CDS.4800) or (g.208134.CDS.1947 or g.208134.CDS.1369 or g.208134.CDS.4366 or g.208134.CDS.4293 or g.208134.CDS.1277 or g.208134.CDS.738 or g.208134.CDS.4056 or g.208134.CDS.193 or g.208134.CDS.224 or g.208134.CDS.4670) or g.208134.CDS.1870

18. L-alanyl-L-glutamine transport via ABC system
   L-alanyl-L-glutamine [extracellular space] + ATP [cytosol] + H2O [cytosol] → ADP [cytosol] + L-alanyl-L-glutamine [cytosol] + H+ [cytosol] + phosphate [cytosol]
   Genes: (g.208134.CDS.78 or g.208134.CDS.4595 or g.208134.CDS.4079) or (g.208134.CDS.4930 or g.208134.CDS.4583 or g.208134.CDS.161 or g.208134.CDS.4800) or (g.208134.CDS.738 or g.208134.CDS.4056 or g.208134.CDS.193 or g.208134.CDS.4670 or g.208134.CDS.224 or g.208134.CDS.4366 or g.208134.CDS.4293 or g.208134.CDS.1369 or g.208134.CDS.1947 or g.208134.CDS.1277) or g.208134.CDS.1870

19. L-alanyl-L-glutamate transport via ABC system
   L-alanyl-L-glutamate [extracellular space] + ATP [cytosol] + H2O [cytosol] → ADP [cytosol] + L-alanyl-L-glutamate [cytosol] + H+ [cytosol] + phosphate [cytosol]
   Genes: (g.208134.CDS.4079 or g.208134.CDS.4595 or g.208134.CDS.78) or (g.208134.CDS.4583 or g.208134.CDS.4930 or g.208134.CDS.161 or g.208134.CDS.4800) or (g.208134.CDS.1947 or g.208134.CDS.4366 or g.208134.CDS.4293 or g.208134.CDS.1369 or g.208134.CDS.1277 or g.208134.CDS.193 or g.208134.CDS.4670 or g.208134.CDS.224 or g.208134.CDS.738 or g.208134.CDS.4056) or g.208134.CDS.1870

20. L-alanylglycine transport via ABC system
   L-alanylglycine [extracellular space] + ATP [cytosol] + H2O [cytosol] → ADP [cytosol] + L-alanylglycine [cytosol] + H+ [cytosol] + phosphate [cytosol]
   Genes: (g.208134.CDS.4595 or g.208134.CDS.78 or g.208134.CDS.4079) or (g.208134.CDS.4800 or g.208134.CDS.161 or g.208134.CDS.4583 or g.208134.CDS.4930) or (g.208134.CDS.4056 or g.208134.CDS.738 or g.208134.CDS.224 or g.208134.CDS.4670 or g.208134.CDS.193 or g.208134.CDS.1277 or g.208134.CDS.1947 or g.208134.CDS.4293 or g.208134.CDS.4366 or g.208134.CDS.1369) or g.208134.CDS.1870

21. L-alanyl-L-histidine transport via ABC system
   L-alanyl-L-histidine [extracellular space] + ATP [cytosol] + H2O [cytosol] → ADP [cytosol] + L-alanyl-L-histidine [cytosol] + H+ [cytosol] + phosphate [cytosol]
   Genes: (g.208134.CDS.4079 or g.208134.CDS.78 or g.208134.CDS.4595) or (g.208134.CDS.4800 or g.208134.CDS.161 or g.208134.CDS.4930 or g.208134.CDS.4583) or (g.208134.CDS.738 or g.208134.CDS.4056 or g.208134.CDS.193 or g.208134.CDS.4670 or g.208134.CDS.224 or g.208134.CDS.1947 or g.208134.CDS.1369 or g.208134.CDS.4366 or g.208134.CDS.4293 or g.208134.CDS.1277) or g.208134.CDS.1870

22. L-alanyl-L-leucine transport via ABC system
   L-alanyl-L-leucine [extracellular space] + ATP [cytosol] + H2O [cytosol] → ADP [cytosol] + L-alanyl-L-leucine [cytosol] + H+ [cytosol] + phosphate [cytosol]
   Genes: (g.208134.CDS.4079 or g.208134.CDS.78 or g.208134.CDS.4595) or (g.208134.CDS.4800 or g.208134.CDS.4583 or g.208134.CDS.4930 or g.208134.CDS.161) or (g.208134.CDS.224 or g.208134.CDS.4670 or g.208134.CDS.193 or g.208134.CDS.4056 or g.208134.CDS.738 or g.208134.CDS.1277 or g.208134.CDS.1947 or g.208134.CDS.4366 or g.208134.CDS.1369 or g.208134.CDS.4293) or g.208134.CDS.1870

23. L-alanyl-L-threonine transport via ABC system
   L-alanyl-L-threonine [extracellular space] + ATP [cytosol] + H2O [cytosol] → ADP [cytosol] + L-alanyl-L-threonine [cytosol] + H+ [cytosol] + phosphate [cytosol]
   Genes: (g.208134.CDS.4595 or g.208134.CDS.78 or g.208134.CDS.4079) or (g.208134.CDS.161 or g.208134.CDS.4583 or g.208134.CDS.4930 or g.208134.CDS.4800) or (g.208134.CDS.738 or g.208134.CDS.4056 or g.208134.CDS.193 or g.208134.CDS.4670 or g.208134.CDS.224 or g.208134.CDS.1947 or g.208134.CDS.4366 or g.208134.CDS.1369 or g.208134.CDS.4293 or g.208134.CDS.1277) or g.208134.CDS.1870

24. L-Alanine Reversible Transport via Proton Symport
   L-alanine [extracellular space] + H+ [extracellular space] ⇌ L-alanine [cytosol] + H+ [cytosol]

25. Allatoin transport in via proton symport
   Allantoin [extracellular space] + H+ [extracellular space] ⇌ Allantoin [cytosol] + H+ [cytosol]
   Genes: g.208134.CDS.4295

26. AMP transport in via proton symport, irreversible
   AMP [extracellular space] + H+ [extracellular space] → AMP [cytosol] + H+ [cytosol]

27. L-arganine reversible transport via proton symport
   L-argininium(1+) [extracellular space] + H+ [extracellular space] ⇌ L-argininium(1+) [cytosol] + H+ [cytosol]

28. L-asparagine reversible transport via proton symport
   L-asparagine [extracellular space] + H+ [extracellular space] ⇌ L-asparagine [cytosol] + H+ [cytosol]

29. arsenite transport via diffusion
   arsenite [extracellular space] ⇌ arsenite [cytosol]
   Genes: g.208134.CDS.2058

30. Arsenate transport via permease
   arsenate [extracellular space] ⇌ arsenate [cytosol]
   Genes: g.208134.CDS.2058

31. L-aspartate reversible transport via proton symport
   L-aspartate(1-) [extracellular space] + H+ [extracellular space] ⇌ L-aspartate(1-) [cytosol] + H+ [cytosol]

32. Biotin transport via ABC system
   ATP [cytosol] + Biotin [extracellular space] + H2O [cytosol] → ADP [cytosol] + Biotin [cytosol] + H+ [cytosol] + phosphate [cytosol]
   Genes: g.208134.CDS.2284

33. butanesulfonate transport via ABC system
   ATP [cytosol] + butanesulfonate [extracellular space] + H2O [cytosol] → ADP [cytosol] + butanesulfonate [cytosol] + H+ [cytosol] + phosphate [cytosol]
   Genes: (g.208134.CDS.1438 or g.208134.CDS.1104 or g.208134.CDS.4892 or g.208134.CDS.1102 or g.208134.CDS.2127) and (g.208134.CDS.1051 or g.208134.CDS.1189 or g.208134.CDS.1806 or g.208134.CDS.1136) and (g.208134.CDS.1423 or g.208134.CDS.1036 or g.208134.CDS.1042 or g.208134.CDS.1383)

34. Calcium transport via proton antiport, irreversible
   calcium(2+) [extracellular space] + H+ [cytosol] → calcium(2+) [cytosol] + H+ [extracellular space]
   Genes: unknown gene

35. Cob(1)alamin transport via ABC system, EC 3.6.3.33
   ATP [cytosol] + Cob(I)alamin [extracellular space] + H2O [cytosol] → ADP [cytosol] + Cob(I)alamin [cytosol] + H+ [cytosol] + phosphate [cytosol]
   Genes: unknown genes and g.208134.CDS.1059 and g.208134.CDS.1726

36. Cob(II)alamin transport via ABC system
   ATP [cytosol] + Cob(II)alamin [extracellular space] + H2O [cytosol] → ADP [cytosol] + Cob(II)alamin [cytosol] + H+ [cytosol] + phosphate [cytosol]
   Genes: unknown gene and g.208134.CDS.1059 and g.208134.CDS.1726

37. cadmium transport out via ABC system, EC 3.6.3.3, 3.6.3.46
   ATP [cytosol] + Cadmium [cytosol] + H2O [cytosol] → ADP [cytosol] + Cadmium [extracellular space] + H+ [cytosol] + phosphate [cytosol]
   Genes: g.208134.CDS.3447 or g.208134.CDS.1255 or g.208134.CDS.4147 or g.208134.CDS.3467

38. cadmium transport out via antiport, reversible
   Cadmium [cytosol] + H+ [extracellular space] + potassium [extracellular space] ⇌ Cadmium [extracellular space] + H+ [cytosol] + potassium [cytosol]
   Genes: g.208134.CDS.4066

39. potassium transport via uniport reversible (facilitated diffusion)
   potassium [extracellular space] ⇌ potassium [cytosol]
   Genes: g.208134.CDS.3820 or g.208134.CDS.4651

40. potassium proton antiporter irreversible
   H+ [extracellular space] + potassium [cytosol] → H+ [cytosol] + potassium [extracellular space]
   Genes: g.208134.CDS.2400 or g.208134.CDS.2312

41. H+/K+ Gastric/Non-Gastric P-ATPase And ABC ATPase, EC 3.6.3.10, 3.6.3.12
   ATP [cytosol] + H2O [cytosol] + potassium [extracellular space] → ADP [cytosol] + H+ [extracellular space] + potassium [cytosol] + phosphate [cytosol]
   Genes: g.208134.CDS.3944 or g.208134.CDS.3884 or g.208134.CDS.3529

42. Zinc transport out via antiport
   H+ [extracellular space] + potassium [extracellular space] + Zinc [cytosol] ⇌ H+ [cytosol] + potassium [cytosol] + Zinc [extracellular space]
   Genes: g.208134.CDS.4066

43. zinc transport via ABC system, EC 3.6.3.5
   ATP [cytosol] + H2O [cytosol] + Zinc [extracellular space] → ADP [cytosol] + H+ [cytosol] + phosphate [cytosol] + Zinc [cytosol]
   Genes: g.208134.CDS.333 and g.208134.CDS.662 and g.208134.CDS.437

44. L-cysteinylglycine transport via ABC system
   ATP [cytosol] + L-cysteinylglycine [extracellular space] + H2O [cytosol] → ADP [cytosol] + L-cysteinylglycine [cytosol] + H+ [cytosol] + phosphate [cytosol]
   Genes: (g.208134.CDS.78 or g.208134.CDS.4595 or g.208134.CDS.4079) or (g.208134.CDS.4800 or g.208134.CDS.4583 or g.208134.CDS.4930 or g.208134.CDS.161) or (g.208134.CDS.4056 or g.208134.CDS.738 or g.208134.CDS.224 or g.208134.CDS.4670 or g.208134.CDS.193 or g.208134.CDS.1277 or g.208134.CDS.4366 or g.208134.CDS.1369 or g.208134.CDS.4293 or g.208134.CDS.1947) or g.208134.CDS.1870

45. choline transport via proton symport, reversible
   Choline [extracellular space] + H+ [extracellular space] ⇌ Choline [cytosol] + H+ [cytosol]
   Genes: g.208134.CDS.1024 or g.208134.CDS.685

46. chorismate transport in/out via proton symport
   chorismate [extracellular space] + H+ [extracellular space] ⇌ chorismate [cytosol] + H+ [cytosol]

47. CO2 Transporter via Diffusion
   CO2 [extracellular space] ⇌ CO2 [cytosol]
   Genes: unknown gene

48. cytosine transport inout via proton symporter
   cytosine [extracellular space] + H+ [extracellular space] ⇌ cytosine [cytosol] + H+ [cytosol]
   Genes: g.208134.CDS.4295

49. L-cysteine reversible transport via proton symport
   L-cysteine [extracellular space] + H+ [extracellular space] ⇌ L-cysteine [cytosol] + H+ [cytosol]

50. Cytidine Transport in via Proton Symport, Reversible
   Cytidine [extracellular space] + H+ [extracellular space] ⇌ Cytidine [cytosol] + H+ [cytosol]

51. deoxyadenosine transport in via proton symport reversible
   2-deoxyadenosine [extracellular space] + H+ [extracellular space] ⇌ 2-deoxyadenosine [cytosol] + H+ [cytosol]

52. D-Alanine Transport via Proton Symport
   D-alanine [extracellular space] + H+ [extracellular space] ⇌ D-alanine [cytosol] + H+ [cytosol]
   Genes: g.208134.CDS.3033 or (unknown gene and g.208134.CDS.3033)

53. 2,3-dihydroxicinnamic acid transport in via proton symport reversible
   2,3-dihydroxicinnamic acid [extracellular space] + H+ [extracellular space] ⇌ 2,3-dihydroxicinnamic acid [cytosol] + H+ [cytosol]

54. 3-(2,3-Dihydroxyphenyl)propanoate transport in via proton symport reversible
   3-(2,3-Dihydroxyphenyl)propanoate [extracellular space] + H+ [extracellular space] ⇌ 3-(2,3-Dihydroxyphenyl)propanoate [cytosol] + H+ [cytosol]

55. Dopamine transport out via proton symport
   dopaminium(1+) [cytosol] + H+ [cytosol] → dopaminium(1+) [extracellular space] + H+ [extracellular space]

56. Deoxyribose transport via ABC system
   ATP [cytosol] + 2-deoxy-D-ribose [extracellular space] + H2O [cytosol] → ADP [cytosol] + 2-deoxy-D-ribose [cytosol] + H+ [cytosol] + phosphate [cytosol]
   Genes: unknown gene and g.208134.CDS.2558 and g.208134.CDS.2558 and g.208134.CDS.2674

57. d_Serine transport via proton symport
   H+ [extracellular space] + D-serine [extracellular space] ⇌ H+ [cytosol] + D-serine [cytosol]
   Genes: g.208134.CDS.3033

58. ethanesulfonate transport via ABC system
   ATP [cytosol] + ethanesulfonate [extracellular space] + H2O [cytosol] → ADP [cytosol] + ethanesulfonate [cytosol] + H+ [cytosol] + phosphate [cytosol]
   Genes: (g.208134.CDS.1036 or g.208134.CDS.1042 or g.208134.CDS.1383 or g.208134.CDS.1423) and (g.208134.CDS.1104 or g.208134.CDS.1438 or g.208134.CDS.1102 or g.208134.CDS.4892 or g.208134.CDS.2127) and (g.208134.CDS.1136 or g.208134.CDS.1806 or g.208134.CDS.1189 or g.208134.CDS.1051)

59. Ethanol Reversible Transport
   ethanol [extracellular space] ⇌ ethanol [cytosol]

60. iron (II) transport via ABC system
   ATP [cytosol] + Fe2+ [extracellular space] + H2O [cytosol] → ADP [cytosol] + Fe2+ [cytosol] + H+ [cytosol] + phosphate [cytosol]

61. Fe2 NAD oxidoreductase
   2 Fe2+ + H+ + NAD+ ⇌ 2 Fe3+ + NADH  (cytosol)
   Genes: g.208134.CDS.1789

62. iron (III) transport via ABC system, EC 3.6.3.30
   ATP [cytosol] + Fe3+ [extracellular space] + H2O [cytosol] → ADP [cytosol] + Fe3+ [cytosol] + H+ [cytosol] + phosphate [cytosol]
   Genes: unknown gene

63. iron III transport
   Fe3+ [extracellular space] → Fe3+ [cytosol]
   Genes: g.208134.CDS.1616 and g.208134.CDS.1294

64. iron (III) dicitrate transport via ABC system
   ATP [cytosol] + 2 Citrate [extracellular space] + Fe3+ [extracellular space] + H2O [cytosol] → ADP [cytosol] + 2 Citrate [cytosol] + Fe3+ [cytosol] + H+ [cytosol] + phosphate [cytosol]
   Genes: g.208134.CDS.552 or g.208134.CDS.3854 or g.208134.CDS.178

65. Folate transport via proton simport
   Folate [extracellular space] + H+ [extracellular space] ⇌ Folate [cytosol] + H+ [cytosol]
   Genes: unknown gene

66. formate transport via diffusion
   Formate [extracellular space] ⇌ Formate [cytosol]

67. fumarate reversible transport via symport
   Fumarate [extracellular space] + H+ [extracellular space] ⇌ Fumarate [cytosol] + H+ [cytosol]

68. D-galactonate transport via proton symport, reversible
   D-Galactonate [extracellular space] + H+ [extracellular space] ⇌ D-Galactonate [cytosol] + H+ [cytosol]
   Genes: g.208134.CDS.4004

69. Glycoaldehydye reversible transport
   glycolaldehyde [extracellular space] ⇌ glycolaldehyde [cytosol]

70. D-glucose transport in via proton symport
   D-glucose [extracellular space] + H+ [extracellular space] → D-glucose [cytosol] + H+ [cytosol]
   Genes: g.208134.CDS.2853

71. L-glutamine transport via ABC system, EC 3.6.3.21
   ATP [cytosol] + L-glutamine [extracellular space] + H2O [cytosol] → ADP [cytosol] + L-glutamine [cytosol] + H+ [cytosol] + phosphate [cytosol]
   Genes: g.208134.CDS.4225 and unknown genes

72. L-glutamine reversible transport via proton symport
   L-glutamine [extracellular space] + H+ [extracellular space] ⇌ L-glutamine [cytosol] + H+ [cytosol]

73. L-glutamate transport via proton symport, reversible
   L-glutamate(1-) [extracellular space] + H+ [extracellular space] ⇌ L-glutamate(1-) [cytosol] + H+ [cytosol]
   Genes: g.208134.CDS.2484

74. Glycyl-L-asparagine transport via ABC system
   ATP [cytosol] + Glycyl-L-asparagine [extracellular space] + H2O [cytosol] → ADP [cytosol] + Glycyl-L-asparagine [cytosol] + H+ [cytosol] + phosphate [cytosol]
   Genes: (g.208134.CDS.4595 or g.208134.CDS.78 or g.208134.CDS.4079) or (g.208134.CDS.4800 or g.208134.CDS.161 or g.208134.CDS.4930 or g.208134.CDS.4583) or (g.208134.CDS.193 or g.208134.CDS.4670 or g.208134.CDS.224 or g.208134.CDS.738 or g.208134.CDS.4056 or g.208134.CDS.1947 or g.208134.CDS.1369 or g.208134.CDS.4366 or g.208134.CDS.4293 or g.208134.CDS.1277) or g.208134.CDS.1870

75. Glycyl-L-aspartate transport via ABC system
   ATP [cytosol] + Glycyl-L-aspartate [extracellular space] + H2O [cytosol] → ADP [cytosol] + Glycyl-L-aspartate [cytosol] + H+ [cytosol] + phosphate [cytosol]
   Genes: (g.208134.CDS.4079 or g.208134.CDS.4595 or g.208134.CDS.78) or (g.208134.CDS.4800 or g.208134.CDS.161 or g.208134.CDS.4583 or g.208134.CDS.4930) or (g.208134.CDS.193 or g.208134.CDS.224 or g.208134.CDS.4670 or g.208134.CDS.738 or g.208134.CDS.4056 or g.208134.CDS.4366 or g.208134.CDS.4293 or g.208134.CDS.1369 or g.208134.CDS.1947 or g.208134.CDS.1277) or g.208134.CDS.1870

76. Glycine betaine transport via ABC system
   ATP [cytosol] + glycine betaine [extracellular space] + H2O [cytosol] → ADP [cytosol] + glycine betaine [cytosol] + H+ [cytosol] + phosphate [cytosol]
   Genes: (g.208134.CDS.1450 or g.208134.CDS.4531) or (g.208134.CDS.1581 or g.208134.CDS.4315) or g.208134.CDS.1736

77. sn-Glycerol 3-phosphate transport via ABC system, EC 3.6.3.20
   ATP [cytosol] + Glycerol 3-phosphate [extracellular space] + H2O [cytosol] → ADP [cytosol] + Glycerol 3-phosphate [cytosol] + H+ [cytosol] + phosphate [cytosol]
   Genes: g.208134.CDS.835 or g.208134.CDS.620 or g.208134.CDS.574

78. Gly-Cys ABC transporter
   ATP [cytosol] + Gly-Cys [extracellular space] + H2O [cytosol] → ADP [cytosol] + Gly-Cys [cytosol] + H+ [cytosol] + phosphate [cytosol]
   Genes: (g.208134.CDS.4079 or g.208134.CDS.4595 or g.208134.CDS.78) or (g.208134.CDS.4583 or g.208134.CDS.4930 or g.208134.CDS.161 or g.208134.CDS.4800) or (g.208134.CDS.4366 or g.208134.CDS.1369 or g.208134.CDS.4293 or g.208134.CDS.1947 or g.208134.CDS.1277 or g.208134.CDS.193 or g.208134.CDS.224 or g.208134.CDS.4670 or g.208134.CDS.738 or g.208134.CDS.4056) or g.208134.CDS.1870

79. Glycerol Transport via Channel
   Glycerol [cytosol] ⇌ Glycerol [extracellular space]

80. Glycyl-L-glutamine transport via ABC system
   ATP [cytosol] + Glycyl-L-glutamine [extracellular space] + H2O [cytosol] → ADP [cytosol] + Glycyl-L-glutamine [cytosol] + H+ [cytosol] + phosphate [cytosol]
   Genes: (g.208134.CDS.78 or g.208134.CDS.4595 or g.208134.CDS.4079) or (g.208134.CDS.4583 or g.208134.CDS.4930 or g.208134.CDS.161 or g.208134.CDS.4800) or (g.208134.CDS.1947 or g.208134.CDS.1369 or g.208134.CDS.4366 or g.208134.CDS.4293 or g.208134.CDS.1277 or g.208134.CDS.193 or g.208134.CDS.224 or g.208134.CDS.4670 or g.208134.CDS.738 or g.208134.CDS.4056) or g.208134.CDS.1870

81. Glycyl-L-glutamate transport via ABC system
   ATP [cytosol] + Glycyl-L-glutamate [extracellular space] + H2O [cytosol] → ADP [cytosol] + Glycyl-L-glutamate [cytosol] + H+ [cytosol] + phosphate [cytosol]
   Genes: (g.208134.CDS.4595 or g.208134.CDS.78 or g.208134.CDS.4079) or (g.208134.CDS.161 or g.208134.CDS.4930 or g.208134.CDS.4583 or g.208134.CDS.4800) or (g.208134.CDS.4670 or g.208134.CDS.224 or g.208134.CDS.193 or g.208134.CDS.4056 or g.208134.CDS.738 or g.208134.CDS.1277 or g.208134.CDS.1947 or g.208134.CDS.4366 or g.208134.CDS.4293 or g.208134.CDS.1369) or g.208134.CDS.1870

82. Transport of Glycylleucine by the Apical Pept1 Amino Acid Transporters
   Glycylleucine [extracellular space] + H+ [extracellular space] → Glycylleucine [cytosol] + H+ [cytosol]
   Genes: (g.208134.CDS.4595 or g.208134.CDS.78 or g.208134.CDS.4079) or (g.208134.CDS.4800 or g.208134.CDS.4930 or g.208134.CDS.4583 or g.208134.CDS.161) or (g.208134.CDS.1277 or g.208134.CDS.1947 or g.208134.CDS.1369 or g.208134.CDS.4366 or g.208134.CDS.4293 or g.208134.CDS.224 or g.208134.CDS.4670 or g.208134.CDS.193 or g.208134.CDS.4056 or g.208134.CDS.738) or g.208134.CDS.1870

83. Glycyl-L-methionine transport via ABC system
   ATP [cytosol] + Glycyl-L-methionine [extracellular space] + H2O [cytosol] → ADP [cytosol] + Glycyl-L-methionine [cytosol] + H+ [cytosol] + phosphate [cytosol]
   Genes: (g.208134.CDS.78 or g.208134.CDS.4595 or g.208134.CDS.4079) or (g.208134.CDS.161 or g.208134.CDS.4930 or g.208134.CDS.4583 or g.208134.CDS.4800) or (g.208134.CDS.4670 or g.208134.CDS.224 or g.208134.CDS.193 or g.208134.CDS.4056 or g.208134.CDS.738 or g.208134.CDS.1277 or g.208134.CDS.4293 or g.208134.CDS.4366 or g.208134.CDS.1369 or g.208134.CDS.1947) or g.208134.CDS.1870

84. Glycyl-L-phenylalanine transport via ABC system
   ATP [cytosol] + Glycylphenylalanine [extracellular space] + H2O [cytosol] → ADP [cytosol] + Glycylphenylalanine [cytosol] + H+ [cytosol] + phosphate [cytosol]
   Genes: (g.208134.CDS.4079 or g.208134.CDS.4595 or g.208134.CDS.78) or (g.208134.CDS.4800 or g.208134.CDS.4583 or g.208134.CDS.4930 or g.208134.CDS.161) or (g.208134.CDS.4056 or g.208134.CDS.738 or g.208134.CDS.4670 or g.208134.CDS.224 or g.208134.CDS.193 or g.208134.CDS.1277 or g.208134.CDS.1947 or g.208134.CDS.4366 or g.208134.CDS.4293 or g.208134.CDS.1369) or g.208134.CDS.1870

85. Glycyl-L-proline transport via ABC system
   ATP [cytosol] + Glycylproline [extracellular space] + H2O [cytosol] → ADP [cytosol] + Glycylproline [cytosol] + H+ [cytosol] + phosphate [cytosol]
   Genes: (g.208134.CDS.78 or g.208134.CDS.4595 or g.208134.CDS.4079) or (g.208134.CDS.4800 or g.208134.CDS.4583 or g.208134.CDS.4930 or g.208134.CDS.161) or (g.208134.CDS.738 or g.208134.CDS.4056 or g.208134.CDS.193 or g.208134.CDS.4670 or g.208134.CDS.224 or g.208134.CDS.1947 or g.208134.CDS.4366 or g.208134.CDS.4293 or g.208134.CDS.1369 or g.208134.CDS.1277) or g.208134.CDS.1870

Subsystem: Transport, extracellular